A KEGG organism pathway
Organism: Chromobacterium sp. HL1 (Prokaryotes > Bacteria > Betaproteobacteria > Neisseriales)
Derived from the reference map by orthology, which does not show that the pathway is active here.
Only part of this genome's gene assignments is listed here.

Reactions
  Fumarate <=> (S)-Malate. (S)-Malate <=> Fumarate + H2O (R01082, EC 4.2.1.2). Catalysed by fumarate hydratase, class II: fumC (AB1Z25_09335).
  Acetaldehyde <=> Acetyl-CoA. Acetaldehyde + CoA + NAD+ <=> Acetyl-CoA + NADH + H+ (R00228, EC 1.2.1.10). Catalysed by acetaldehyde dehydrogenase / alcohol dehydrogenase: adhE (AB1Z25_03410).
  Succinate <=> Succinyl-CoA. ATP + Succinate + CoA <=> ADP + Orthophosphate + Succinyl-CoA (R00405, EC 6.2.1.5). Catalysed by succinyl-CoA synthetase alpha subunit: sucD (AB1Z25_03210); succinyl-CoA synthetase beta subunit: sucC (AB1Z25_03205).
  D-Glyceraldehyde 3-phosphate <=> Glycerone phosphate (R01015, EC 5.3.1.1). Catalysed by triosephosphate isomerase (TIM): tpiA (AB1Z25_17250).
  Acetate <=> Acetyl-CoA. ATP + Acetate + CoA <=> AMP + Diphosphate + Acetyl-CoA (R00235, EC 6.2.1.1). Catalysed by acetyl-CoA synthetase: acs (AB1Z25_06915).
  Sulfate <=> Adenylyl sulfate. ATP + Sulfate <=> Diphosphate + Adenylyl sulfate (R00529, EC 2.7.7.4). Catalysed by sulfate adenylyltransferase subunit 2: cysD (AB1Z25_11365).
  Pyruvate <=> Phosphoenolpyruvate. ATP + Pyruvate <=> ADP + Phosphoenolpyruvate (R00200, EC 2.7.1.40). Catalysed by pyruvate kinase: pyk (AB1Z25_22280).
  4-Aminobutanoate <=> Succinate semialdehyde. 4-Aminobutanoate + 2-Oxoglutarate <=> Succinate semialdehyde + L-Glutamate (R01648, EC 2.6.1.19). Catalysed by 4-aminobutyrate aminotransferase: gabT (AB1Z25_02280).
  L-Glutamate <=> L-Glutamyl-tRNA(Glu). tRNA(Glu) + L-Glutamate + ATP <=> L-Glutamyl-tRNA(Glu) + Diphosphate + AMP (R05578, EC 6.1.1.17). Catalysed by glutamyl-tRNA synthetase: gltX (AB1Z25_12470).
  L-Glutamyl-tRNA(Glu) <=> (S)-4-Amino-5-oxopentanoate. L-Glutamyl-tRNA(Glu) + NADPH + H+ <=> (S)-4-Amino-5-oxopentanoate + tRNA(Glu) + NADP+ (R04109, EC 1.2.1.70). Catalysed by glutamyl-tRNA reductase: hemA (AB1Z25_22480).
  4-Maleylacetoacetate <=> 4-Fumarylacetoacetate (R03181, EC 5.2.1.2). Catalysed by maleylacetoacetate isomerase: maiA (AB1Z25_17105).
  D-Gluconic acid <=> 6-Phospho-D-gluconate. ATP + D-Gluconic acid <=> ADP + 6-Phospho-D-gluconate (R01737, EC 2.7.1.12). Catalysed by gluconokinase: gntK (AB1Z25_11315).
  Allantoate <=> (S)-Ureidoglycolate + Urea. Allantoate + H2O <=> (S)-Ureidoglycolate + Urea (R02422, EC 3.5.3.4). Catalysed by allantoicase: alc (AB1Z25_00240).
  Urea <=> HCO3- + Ammonia. Urea + 2 H2O <=> HCO3- + 2 Ammonia (R13420, EC 3.5.1.5). Catalysed by urease subunit alpha: ureC (AB1Z25_09285).
  Ethanol <=> Acetaldehyde. Ethanol + NAD+ <=> Acetaldehyde + NADH + H+ (R00754, EC 1.1.1.1). Catalysed by acetaldehyde dehydrogenase / alcohol dehydrogenase: adhE.
  Butanal <=> Butanoyl-CoA. Butanal + CoA + NAD+ <=> Butanoyl-CoA + NADH + H+ (R01172, EC 1.2.1.10). Catalysed by acetaldehyde dehydrogenase / alcohol dehydrogenase: adhE.
  2-Deoxy-5-keto-D-gluconic acid <=> 2-Deoxy-5-keto-D-gluconic acid 6-phosphate. 2-Deoxy-5-keto-D-gluconic acid + ATP <=> 2-Deoxy-5-keto-D-gluconic acid 6-phosphate + ADP (R05661, EC 2.7.1.92). Catalysed by 5-dehydro-2-deoxygluconokinase: iolC (AB1Z25_14860).
  2,3,4,5-Tetrahydrodipicolinate <=> (2S,4S)-4-Hydroxy-2,3,4,5-tetrahydrodipicolinate. 2,3,4,5-Tetrahydrodipicolinate + NAD+ + H2O <=> (2S,4S)-4-Hydroxy-2,3,4,5-tetrahydrodipicolinate + NADH + H+ (R04198, EC 1.17.1.8). Catalysed by 4-hydroxy-tetrahydrodipicolinate reductase: dapB (AB1Z25_14470).
  2,3,4,5-Tetrahydrodipicolinate <=> (2S,4S)-4-Hydroxy-2,3,4,5-tetrahydrodipicolinate. 2,3,4,5-Tetrahydrodipicolinate + NADP+ + H2O <=> (2S,4S)-4-Hydroxy-2,3,4,5-tetrahydrodipicolinate + NADPH + H+ (R04199, EC 1.17.1.8). Catalysed by 4-hydroxy-tetrahydrodipicolinate reductase: dapB.
  2,3,4,5-Tetrahydrodipicolinate <=> N-Succinyl-2-L-amino-6-oxoheptanedioate. Succinyl-CoA + 2,3,4,5-Tetrahydrodipicolinate + H2O <=> CoA + N-Succinyl-2-L-amino-6-oxoheptanedioate (R04365, EC 2.3.1.117). Catalysed by 2,3,4,5-tetrahydropyridine-2,6-dicarboxylate N-succinyltransferase: dapD (AB1Z25_21165).
  trans-3-Chloro-2-propene-1-ol <=> trans-3-Chloroallyl aldehyde. trans-3-Chloro-2-propene-1-ol + NAD+ <=> trans-3-Chloroallyl aldehyde + NADH + H+ (R05233, EC 1.1.1.1). Catalysed by acetaldehyde dehydrogenase / alcohol dehydrogenase: adhE.
  cis-3-Chloro-2-propene-1-ol <=> cis-3-Chloroallyl aldehyde. cis-3-Chloro-2-propene-1-ol + NAD+ <=> cis-3-Chloroallyl aldehyde + NADH + H+ (R05234, EC 1.1.1.1). Catalysed by acetaldehyde dehydrogenase / alcohol dehydrogenase: adhE.
  1-Hydroxymethylnaphthalene <=> 1-Naphthaldehyde. 1-Hydroxymethylnaphthalene + NAD+ <=> 1-Naphthaldehyde + NADH + H+ (R06917, EC 1.1.1.1). Catalysed by acetaldehyde dehydrogenase / alcohol dehydrogenase: adhE.
  (2-Naphthyl)methanol <=> 2-Naphthaldehyde. (2-Naphthyl)methanol + NAD+ <=> 2-Naphthaldehyde + NADH + H+ (R06927, EC 1.1.1.1). Catalysed by acetaldehyde dehydrogenase / alcohol dehydrogenase: adhE.

Other genes on the map
  prpB (AB1Z25_08725): methylisocitrate lyase [K03417; EC 4.1.3.30]
  fdx (AB1Z25_16885): ferredoxin, 2Fe-2S [K04755]

Name of this pathway: Microbial metabolism in diverse environments - Chromobacterium sp. HL1
KEGG pathway chhl01120
Class: Pathway map
